Phenylalanine metabolism in Kluyvera ascorbata ATCC 33433
Subsystem of Kluyvera_ascorbata_ATCC_33433 (opencobra/cobratoolbox), a genome-scale metabolic model of Kluyvera ascorbata ATCC 33433. It holds 28 reactions and 34 genes.

1. 3-hydroxycinnamate hydroxylase (3HCINNMH), EC 1.14.13.127
   H+ + NADH + O2 + 3-hydroxycinnamic acid => H2O + NAD+ + 2,3-dihydroxicinnamic acid  (cytosol)
   Genes: g.241367.CDS.1701

2. 2,3-dihydroxycinnamate 1,2-dioxygenase (DHCINDO), EC 1.13.11.16
   O2 + 2,3-dihydroxicinnamic acid => H+ + 2-hydroxy-6-ketononatrienedioate  (cytosol)
   Genes: g.241367.CDS.1591

3. 2-hydroxy-6-ketononotrienedioate hydrolase (HKNTDH), EC 3.7.1.14
   H2O + 2-hydroxy-6-ketononatrienedioate => H+ + Fumarate + 2-Oxopent-4-enoate  (cytosol)
   Genes: g.241367.CDS.1664

4. 2-oxopent-4-enoate hydratase (OP4ENH), EC 4.2.1.80
   H2O + 2-Oxopent-4-enoate => 4-Hydroxy-2-oxopentanoate  (cytosol)
   Genes: g.241367.CDS.1527

5. 4-hydroxy-2-oxopentanoate aldolase (HOPNTAL), EC 4.1.2, 4.1.2.n4, 4.1.3.39
   4-Hydroxy-2-oxopentanoate => pyruvate + acetaldehyde  (cytosol)
   Genes: g.241367.CDS.1771 or g.241367.CDS.1771

6. 3-(3-hydroxy-phenyl)propionate hydroxylase (3HPPPNH), EC 1.14.13.127
   H+ + NADH + O2 + 3-(3-hydroxy-phenyl)propionate => H2O + NAD+ + 3-(2,3-Dihydroxyphenyl)propanoate  (cytosol)
   Genes: g.241367.CDS.1701

7. 2,3-dihydroxypheylpropionate 1,2-dioxygenase (HPPPNDO), EC 1.13.11.16
   O2 + 3-(2,3-Dihydroxyphenyl)propanoate => H+ + 2-Hydroxy-6-oxonona-2,4-diene-1,9-dioate  (cytosol)
   Genes: g.241367.CDS.1591

8. 2-hydroxy-6-ketonona-2,4-dienedioic acid hydrolase (HKNDDH), EC 3.7.1.14
   H2O + 2-Hydroxy-6-oxonona-2,4-diene-1,9-dioate => H+ + Succinate + 2-Oxopent-4-enoate  (cytosol)
   Genes: g.241367.CDS.1664

9. Cinnamate dioxygenase (CINNDO), EC 1.14.12.19
   H+ + NADH + O2 + trans-Cinnamate => NAD+ + cis-3-(3-carboxyethenyl)-3,5-cyclohexadiene-1,2-diol  (cytosol)
   Genes: g.241367.CDS.214 or g.241367.CDS.118

10. 2,3-dihydroxycinnamate dehydrogenase (DHCIND), EC 1.3.1.87
   NAD+ + cis-3-(3-carboxyethenyl)-3,5-cyclohexadiene-1,2-diol => H+ + NADH + 2,3-dihydroxicinnamic acid  (cytosol)
   Genes: g.241367.CDS.257

11. 3-deoxy-D-arabino-heptulosonate 7-phosphate synthetase (DDPA), EC 2.5.1.54
   H2O + Phosphoenolpyruvate + D-Erythrose 4-phosphate => phosphate + 2-Dehydro-3-deoxy-D-arabino-heptonate 7-phosphate  (cytosol)
   Genes: (g.241367.CDS.2856 or g.241367.CDS.3382 or g.241367.CDS.566) and unknown genes

12. 3-dehydroquinate synthase (DHQS), EC 4.2.3.4
   2-Dehydro-3-deoxy-D-arabino-heptonate 7-phosphate => phosphate + 3-Dehydroquinate  (cytosol)
   Genes: g.241367.CDS.23

13. 3-dehydroquinate dehydratase, irreversible (DHQTi), EC 4.2.1.10
   3-Dehydroquinate => H2O + 3-Dehydroshikimate  (cytosol)
   Genes: g.241367.CDS.568

14. shikimate dehydrogenase (SHK3Dr), EC 1.1.1.25, 1.1.1.282
   H+ + NADPH + 3-Dehydroshikimate <=> NADP+ + Shikimate  (cytosol)
   Genes: (g.241367.CDS.2007 or g.241367.CDS.3327 or g.241367.CDS.2385) or g.241367.CDS.2468

15. shikimate kinase (SHKK), EC 2.7.1.71
   ATP + Shikimate => H+ + ADP + Shikimate 5-phosphate  (cytosol)
   Genes: g.241367.CDS.626 or g.241367.CDS.3500

16. 3-phosphoshikimate 1-carboxyvinyltransferase (PSCVT), EC 2.5.1.19
   Phosphoenolpyruvate + Shikimate 5-phosphate <=> phosphate + 5-O-(1-Carboxyvinyl)-3-phosphoshikimate  (cytosol)
   Genes: g.241367.CDS.1062

17. chorismate synthase (CHORS), EC 4.2.3.5
   5-O-(1-Carboxyvinyl)-3-phosphoshikimate => phosphate + chorismate  (cytosol)
   Genes: g.241367.CDS.2624

18. L-arogenate:2-oxoglutarate aminotransferase (LARGNAT)
   Oxaloacetate + L-Arogenate <=> L-aspartate(1-) + Prephenate  (cytosol)
   Genes: g.241367.CDS.3956 or g.241367.CDS.4463

19. prephenate dehydratase (PPNDH), EC 4.2.1.51, 4.2.1.91
   H+ + Prephenate => H2O + CO2 + keto-phenylpyruvate  (cytosol)
   Genes: g.241367.CDS.2920

20. phenylalanine transaminase (PHETA1), EC 2.6.1.1, 2.6.1.5, 2.6.1.57
   2-Oxoglutarate + L-phenylalanine <=> L-glutamate(1-) + keto-phenylpyruvate  (cytosol)
   Genes: g.241367.CDS.3956 or (g.241367.CDS.2202 and unknown gene)

21. Phenylpyruvate:oxygen oxidoreductase (hydroxylating,decarboxylating) (PPOR), EC 1.13.11.27
   O2 + keto-phenylpyruvate => 2-Hydroxyphenylacetate + CO2  (cytosol)
   Genes: (g.241367.CDS.3133 or g.241367.CDS.3927) or (g.241367.CDS.3927 or g.241367.CDS.3133)

22. Melilotate 3-monooxygenase (MELTOX)
   H+ + NADH + O2 + Melilotate => H2O + NAD+ + 3-(2,3-Dihydroxyphenyl)propanoate  (cytosol)
   Genes: g.241367.CDS.1701

23. L-Phenylalanine carboxy-lyase (PHYCBOXL), EC 4.1.1.28, 4.1.1.53
   H+ + L-phenylalanine => CO2 + 2-phenylethanaminium  (cytosol)
   Genes: g.241367.CDS.3802

24. Phenylpropanoate Dioxygenase (PPPNDO), EC 1.14.12.19
   H+ + NADH + O2 + Phenylpropanoate => NAD+ + cis-3-(3-carboxyethyl)-3,5-cyclohexadiene-1,2-diol  (cytosol)
   Genes: g.241367.CDS.214 or g.241367.CDS.118 or (g.241367.CDS.603 and (g.241367.CDS.819 or g.241367.CDS.77))

25. 2,3-dihydroxyphenylpropionate dehydrogenase (DHPPD), EC 1.3.1.87
   NAD+ + cis-3-(3-carboxyethyl)-3,5-cyclohexadiene-1,2-diol => H+ + NADH + 3-(2,3-Dihydroxyphenyl)propanoate  (cytosol)
   Genes: g.241367.CDS.257

26. Quinate:pyrroloquinoline-quinone 5-oxidoreductase (QUIDH), EC 1.1.5.8, 1.1.99.25
   Pyrroloquinoline-quinone + Quinate => 3-Dehydroquinate + Reduced pyrroloquinoline-quinone  (cytosol)
   Genes: g.241367.CDS.1314

27. Phenylacetaldehyde:NAD+ oxidoreductase Phenylalanine metabolism / Styrene degradation EC:1.2.1.5 EC:1.2.1.39 (r0545)
   H2O + NAD+ + phenylacetaldehyde => 2 H+ + NADH + phenylacetate  (cytosol)
   Genes: g.241367.CDS.4491

28. phenylacetate-CoA ligase (PACCOAL), EC 6.2.1.30
   CoA + ATP + phenylacetate => AMP + Diphosphate + phenylacetyl-CoA(4-)  (cytosol)
   Genes: g.241367.CDS.4375

Genes: g.241367.CDS.1701, g.241367.CDS.2624, g.241367.CDS.214, g.241367.CDS.118, g.241367.CDS.2856, g.241367.CDS.3382, g.241367.CDS.566, g.241367.CDS.257, g.241367.CDS.1591, g.241367.CDS.23, g.241367.CDS.568, g.241367.CDS.1664, g.241367.CDS.1771, g.241367.CDS.3956, g.241367.CDS.4463, g.241367.CDS.1527, g.241367.CDS.4375, g.241367.CDS.2202, g.241367.CDS.3802, g.241367.CDS.2920, g.241367.CDS.3133, g.241367.CDS.3927, g.241367.CDS.603, g.241367.CDS.819, g.241367.CDS.77, g.241367.CDS.1062, g.241367.CDS.1314, g.241367.CDS.2007, g.241367.CDS.3327, g.241367.CDS.2385, g.241367.CDS.2468, g.241367.CDS.626, g.241367.CDS.3500, g.241367.CDS.4491